Cardiolipin Biosynthesis CL(16:0/14:0/14:0/18:0) (SMP0205663)

Organism: Homo sapiens
Category: Metabolite Pathway / Metabolic

Description:
Cardiolipin (CL) is an important component of the inner mitochondrial membrane where it constitutes about 20% of the total lipid composition. It is essential for the optimal function of numerous enzymes that are involved in mitochondrial energy metabolism (Wikipedia). Cardiolipin biosynthesis occurs mainly in the mitochondria, but there also exists an alternative synthesis route for CDP-diacylglycerol that takes place in the endoplasmic reticulum. This second route may supplement this pathway. All membrane-localized enzymes are coloured dark green in the image. First, dihydroxyacetone phosphate (or glycerone phosphate) from glycolysis is used by the cytosolic enzyme glycerol-3-phosphate dehydrogenase [NAD(+)] to synthesize sn-glycerol 3-phosphate. Second, the mitochondrial outer membrane enzyme glycerol-3-phosphate acyltransferase esterifies an acyl-group to the sn-1 position of sn-glycerol 3-phosphate to form 1-acyl-sn-glycerol 3-phosphate (lysophosphatidic acid or LPA). Third, the enzyme 1-acyl-sn-glycerol-3-phosphate acyltransferase converts LPA into phosphatidic acid (PA or 1,2-diacyl-sn-glycerol 3-phosphate) by esterifying an acyl-group to the sn-2 position of the glycerol backbone. PA is then transferred to the inner mitochondrial membrane to continue cardiolipin synthesis. Fourth, magnesium-dependent phosphatidate cytidylyltransferase catalyzes the conversion of PA into CDP-diacylglycerol. Fifth, CDP-diacylglycerol--glycerol-3-phosphate 3-phosphatidyltransferase synthesizes phosphatidylglycerophosphate (PGP). Sixth, phosphatidylglycerophosphatase and protein-tyrosine phosphatase dephosphorylates PGP to form phosphatidylglycerol (PG). Last, cardiolipin synthase catalyzes the synthesis of cardiolipin by transferring a phosphatidyl group from a second CDP-diacylglycerol to PG. It requires a divalent metal cation cofactor.

Proteins:
Glycerol-3-phosphate dehydrogenase [NAD(+)], cytoplasmic (GPD1, P21695); 1-Acyl-sn-glycerol-3-phosphate acyltransferase epsilon (AGPAT5, Q9NUQ2); Phosphatidate cytidylyltransferase 2 (CDS2, O95674); CDP-diacylglycerol--glycerol-3-phosphate 3-phosphatidyltransferase, mitochondrial (PGS1, Q32NB8); Phosphatidylglycerophosphatase and protein-tyrosine phosphatase 1 (PTPMT1, Q8WUK0); Cardiolipin synthase (CRLS1, Q9UJA2); Glycerol-3-phosphate acyltransferase

Genes in the diagram:
GPAM

Metabolites:
CDP-DG(14:0/18:0); CDP-DG(16:0/14:0); Coenzyme A; Cytidine monophosphate; Cytidine triphosphate; Dihydroxyacetone phosphate; Glycerol 3-phosphate; Hydrogen Ion; LysoPA(16:0/0:0); NAD; NADH; PA(16:0/14:0); PG(16:0/16:0); PGP(16:0/14:0); Phosphate; Pyrophosphate; Tetradecanoyl-CoA ; Water

Reactions among these elements:
1. Dihydroxyacetone phosphate + NADH => Glycerol 3-phosphate + NAD; catalyst: Glycerol-3-phosphate dehydrogenase [NAD(+)], cytoplasmic (GPD1)

References:
PMID 16678169, PMID 21173190, PMID 22409430, PMID 18238778, PMID 24549054, PMID 7772607, PMID 14702039, PMID 17974005